A KEGG organism pathway
Organism: Candidatus Hodgkinia cicadicola TETUND1 (Prokaryotes > Bacteria > Alphaproteobacteria > Hodgkinia)
Projected from a reference pathway through KEGG orthologs, so not all of it need apply to this organism.
Only part of this genome's gene assignments is listed here.

## Reactions
  L-Alanine => L-Alanyl-tRNA. ATP + L-Alanine + tRNA(Ala) <=> AMP + Diphosphate + L-Alanyl-tRNA (R03038, EC 6.1.1.7). Catalysed by alanyl-tRNA synthetase: alaS (HCTETUND1_124).
  L-Asparaginyl-tRNA(Asn) => L-Aspartyl-tRNA(Asn). L-Asparaginyl-tRNA(Asn) + L-Glutamate + Orthophosphate + ADP <=> L-Aspartyl-tRNA(Asn) + L-Glutamine + ATP + H2O (R04212, EC 6.3.5.6). Catalysed by aspartyl-tRNA(Asn)/glutamyl-tRNA(Gln) amidotransferase subunit A: gatA (HCTETUND1_170).
  Glutaminyl-tRNA => L-Glutamyl-tRNA(Gln). Glutaminyl-tRNA + L-Glutamate + Orthophosphate + ADP <=> L-Glutamyl-tRNA(Gln) + L-Glutamine + ATP + H2O (R03905, EC 6.3.5.7). Catalysed by aspartyl-tRNA(Asn)/glutamyl-tRNA(Gln) amidotransferase subunit A: gatA.
  Glycine => Glycyl-tRNA(Gly). ATP + Glycine + tRNA(Gly) <=> AMP + Diphosphate + Glycyl-tRNA(Gly) (R03654, EC 6.1.1.14). Catalysed by glycyl-tRNA synthetase alpha chain: glyQ (HCTETUND1_080).
  L-Histidine => L-Histidyl-tRNA(His). ATP + L-Histidine + tRNA(His) <=> AMP + Diphosphate + L-Histidyl-tRNA(His) (R03655, EC 6.1.1.21). Catalysed by histidyl-tRNA synthetase: hisS (HCTETUND1_072).
  L-Isoleucine => L-Isoleucyl-tRNA(Ile). ATP + L-Isoleucine + tRNA(Ile) <=> AMP + Diphosphate + L-Isoleucyl-tRNA(Ile) (R03656, EC 6.1.1.5). Catalysed by isoleucyl-tRNA synthetase: ileS (HCTETUND1_082).
  L-Methionine => L-Methionyl-tRNA. ATP + L-Methionine + tRNA(Met) <=> AMP + Diphosphate + L-Methionyl-tRNA (R03659, EC 6.1.1.10). Catalysed by methionyl-tRNA synthetase: metG (HCTETUND1_091).
  L-Phenylalanine => L-Phenylalanyl-tRNA(Phe). ATP + L-Phenylalanine + tRNA(Phe) <=> AMP + Diphosphate + L-Phenylalanyl-tRNA(Phe) (R03660, EC 6.1.1.20). Catalysed by phenylalanyl-tRNA synthetase alpha chain: pheS (HCTETUND1_133).
  L-Proline => L-Prolyl-tRNA(Pro). ATP + L-Proline + tRNA(Pro) <=> AMP + Diphosphate + L-Prolyl-tRNA(Pro) (R03661, EC 6.1.1.15). Catalysed by prolyl-tRNA synthetase: proS (HCTETUND1_041).
  L-Tryptophan => L-Tryptophanyl-tRNA(Trp). ATP + L-Tryptophan + tRNA(Trp) <=> AMP + Diphosphate + L-Tryptophanyl-tRNA(Trp) (R03664, EC 6.1.1.2). Catalysed by tryptophanyl-tRNA synthetase: trpS (HCTETUND1_049).
  L-Valine => L-Valyl-tRNA(Val). ATP + L-Valine + tRNA(Val) <=> AMP + Diphosphate + L-Valyl-tRNA(Val) (R03665, EC 6.1.1.9). Catalysed by valyl-tRNA synthetase: valS (HCTETUND1_155).
  L-Glutamate => L-Glutamyl-tRNA(Glu). tRNA(Glu) + L-Glutamate + ATP <=> L-Glutamyl-tRNA(Glu) + Diphosphate + AMP (R05578, EC 6.1.1.17). Catalysed by glutamyl-tRNA synthetase: gltX (HCTETUND1_164).

## Other genes on the map
  trnN (HCTETUND1_042): tRNA Asp [K14221]
  trnC (HCTETUND1_154): tRNA Cys [K14222]
  trnQ (HCTETUND1_098): tRNA Gln [K14223]
  trnF (HCTETUND1_039): tRNA Phe [K14231]
  trnT (HCTETUND1_172): tRNA Thr [K14234]
  trnW (HCTETUND1_174): tRNA Sec [K14238]

This pathway is Aminoacyl-tRNA biosynthesis - Candidatus Hodgkinia cicadicola TETUND1.
KEGG pathway hcc00970
Class: Genetic Information Processing > Translation
